Metabolic pathways - Sphingobacterium spiritivorum (part 6 of 6)
KEGG pathway sspi01100
Organism: Sphingobacterium spiritivorum (Prokaryotes > Bacteria > Bacteroidota > Sphingobacterium)
Projected from a reference pathway through KEGG orthologs, so not all of it need apply to this organism.

[Further reactions]
  O-Acetyl-L-serine <=> S-Sulfo-L-cysteine. O-Acetyl-L-serine + Thiosulfate <=> S-Sulfo-L-cysteine + Acetate (R03132, EC 2.5.1.144). Catalysed by S-sulfo-L-cysteine synthase (O-acetyl-L-serine-dependent): cysM (I6J01_04795).
  Naringenin 7-O-beta-D-glucoside <=> Naringin. Naringin + H2O <=> Naringenin 7-O-beta-D-glucoside + beta-L-Rhamnose (R13064, EC 3.2.1.40). Catalysed by alpha-L-rhamnosidase: I6J01_00750.
  Naringenin <=> Naringenin 7-O-beta-D-glucoside. Naringenin 7-O-beta-D-glucoside + H2O <=> Naringenin + beta-D-Glucose (R13081, EC 3.2.1.21). Catalysed by beta-glucosidase: bglX, I6J01_11330, I6J01_19650; beta-glucosidase: I6J01_16535.
  (S)-4-Hydroxymandelonitrile <=> Dhurrin. Dhurrin + H2O <=> (S)-4-Hydroxymandelonitrile + beta-D-Glucose (R10035, EC 3.2.1.21). Catalysed by beta-glucosidase: bglX, I6J01_11330, I6J01_19650; beta-glucosidase: I6J01_16535.
  3-Dehydrosphinganine <=> Oxidized ceramide. 3-Dehydrosphinganine + Acyl-CoA <=> Oxidized ceramide + CoA (R13552, EC 2.3.1.-). Catalysed by bacterial ceramide synthase: I6J01_04930.
  N-Acylsphingosine <=> Glucosylceramide. Glucosylceramide + H2O <=> D-Glucose + N-Acylsphingosine (R01498, EC 3.2.1.45). Catalysed by glucosylceramidase: I6J01_15505.
  Galactosylceramide <=> GM4. Galactosylceramide + N-Acetylneuraminate <=> GM4 + H2O (R04018, EC 3.2.1.18). Catalysed by sialidase-1: I6J01_14075.
  Reduced FMN <=> FMN. Reduced FMN + NADP+ <=> FMN + NADPH + H+ (R05706, EC 1.5.1.38). Catalysed by FMN reductase: I6J01_14195.
  Reduced FMN <=> Prenylated FMNH2. Dimethylallyl phosphate + Reduced FMN <=> Prenylated FMNH2 + Orthophosphate (R11225, EC 2.5.1.129). Catalysed by flavin prenyltransferase: I6J01_16000.
  Propanoate <=> Propanoyl-CoA. ATP + Propanoate + CoA <=> AMP + Diphosphate + Propanoyl-CoA (R00925, EC 6.2.1.1). Catalysed by acetyl-CoA synthetase: acs.
  D-Tagatose 6-phosphate <=> D-Tagatose 1,6-bisphosphate. D-Tagatose 6-phosphate + ATP <=> D-Tagatose 1,6-bisphosphate + ADP (R03236, EC 2.7.1.11). Catalysed by 6-phosphofructokinase 1: pfkA.
  D-Tagatose 6-phosphate <=> D-Tagatose 1,6-bisphosphate. CTP + D-Tagatose 6-phosphate <=> CDP + D-Tagatose 1,6-bisphosphate (R03237, EC 2.7.1.11). Catalysed by 6-phosphofructokinase 1: pfkA.
  D-Tagatose 6-phosphate <=> D-Tagatose 1,6-bisphosphate. UTP + D-Tagatose 6-phosphate <=> UDP + D-Tagatose 1,6-bisphosphate (R03238, EC 2.7.1.11). Catalysed by 6-phosphofructokinase 1: pfkA.
  D-Tagatose 6-phosphate <=> D-Tagatose 1,6-bisphosphate. ITP + D-Tagatose 6-phosphate <=> IDP + D-Tagatose 1,6-bisphosphate (R03239, EC 2.7.1.11). Catalysed by 6-phosphofructokinase 1: pfkA.
  Agmatine <=> N-Carbamoylputrescine. Agmatine + H2O <=> N-Carbamoylputrescine + Ammonia (R01416, EC 3.5.3.12). Catalysed by agmatine deiminase: I6J01_13930, I6J01_18035.
  N-Carbamoylputrescine <=> Putrescine. N-Carbamoylputrescine + H2O <=> Putrescine + CO2 + Ammonia (R01152, EC 3.5.1.53). Catalysed by N-carbamoylputrescine amidase: I6J01_18045.
  4-Aminobutyraldehyde <=> 4-Aminobutanoate. 4-Aminobutyraldehyde + NADP+ + H2O <=> 4-Aminobutanoate + NADPH + H+ (R01986, EC 1.2.1.3). Catalysed by aldehyde dehydrogenase (NAD+): I6J01_08790.
  4-Aminobutyraldehyde <=> 4-Aminobutanoate. 4-Aminobutyraldehyde + NAD+ + H2O <=> 4-Aminobutanoate + NADH + H+ (R02549, EC 1.2.1.3). Catalysed by aldehyde dehydrogenase (NAD+): I6J01_08790.
  3,4-Dihydroxymandelaldehyde <=> 3,4-Dihydroxyphenylethyleneglycol. 3,4-Dihydroxyphenylethyleneglycol + NAD+ <=> 3,4-Dihydroxymandelaldehyde + NADH + H+ (R04880, EC 1.1.1.1). Catalysed by alcohol dehydrogenase, propanol-preferring: adhP.
  L-Glutamate 5-semialdehyde <=> L-Glutamate. L-Glutamate 5-semialdehyde + NAD+ + H2O <=> L-Glutamate + NADH + H+ (R00245, EC 1.2.1.88). Catalysed by 1-pyrroline-5-carboxylate dehydrogenase: pruA.
  3'-Phosphoadenylyl sulfate <=> Adenylyl sulfate. 3'-Phosphoadenylyl sulfate + H2O <=> Adenylyl sulfate + Orthophosphate (R00508, EC 3.1.3.7). Catalysed by bifunctional oligoribonuclease and PAP phosphatase NrnA: I6J01_04995.
  Lactose <=> alpha-D-Glucose + D-Galactose. Lactose + H2O <=> alpha-D-Glucose + D-Galactose (R01678, EC 3.2.1.23). Catalysed by beta-galactosidase: I6J01_07710, I6J01_10665, I6J01_18865.
  sn-Glycerol 3-phosphate <=> Glycerone phosphate. sn-Glycerol 3-phosphate + NAD+ <=> Glycerone phosphate + NADH + H+ (R00842, EC 1.1.1.94). Catalysed by glycerol-3-phosphate dehydrogenase (NAD(P)+): I6J01_19505.
  sn-Glycerol 3-phosphate <=> Glycerone phosphate. sn-Glycerol 3-phosphate + NADP+ <=> Glycerone phosphate + NADPH + H+ (R00844, EC 1.1.1.94). Catalysed by glycerol-3-phosphate dehydrogenase (NAD(P)+): I6J01_19505.
  sn-Glycerol 3-phosphate <=> Glycerol. ATP + Glycerol <=> ADP + sn-Glycerol 3-phosphate (R00847, EC 2.7.1.30). Catalysed by glycerol kinase: glpK (I6J01_17950).
  sn-Glycerol 3-phosphate <=> Glycerone phosphate. sn-Glycerol 3-phosphate + FAD <=> Glycerone phosphate + FADH2 (R00848, EC 1.1.5.3). Catalysed by glycerol-3-phosphate dehydrogenase: I6J01_17955.
  sn-Glycerol 3-phosphate <=> 1-Acyl-sn-glycerol 3-phosphate. Acyl phosphate + sn-Glycerol 3-phosphate <=> 1-Acyl-sn-glycerol 3-phosphate + Orthophosphate (R12241, EC 2.3.1.275). Catalysed by acyl phosphate:glycerol-3-phosphate acyltransferase: plsY (I6J01_15005).
  1,2-Diacyl-sn-glycerol <=> Phosphatidate. ATP + 1,2-Diacyl-sn-glycerol <=> ADP + Phosphatidate (R02240, EC 2.7.1.107). Catalysed by diacylglycerol kinase (ATP): I6J01_19435.
  N-Acetyl-D-glucosamine 6-phosphate <=> D-Glucosamine 6-phosphate. N-Acetyl-D-glucosamine 6-phosphate + H2O <=> D-Glucosamine 6-phosphate + Acetate (R02059, EC 3.5.1.25). Catalysed by N-acetylglucosamine-6-phosphate deacetylase: nagA (I6J01_07110), nagA (I6J01_10830), nagA (I6J01_17065).
  N-Acetyl-D-glucosamine 6-phosphate <=> N-Acetylmuramic acid 6-phosphate. (R)-Lactate + N-Acetyl-D-glucosamine 6-phosphate <=> N-Acetylmuramic acid 6-phosphate + H2O (R08555, EC 4.2.1.126). Catalysed by N-acetylmuramic acid 6-phosphate etherase: murQ (I6J01_07015).
  Phytic acid <=> D-myo-Inositol 1,2,4,5,6-pentakisphosphate. Phytic acid + H2O <=> D-myo-Inositol 1,2,4,5,6-pentakisphosphate + Orthophosphate (R03371, EC 3.1.3.8). Catalysed by 3-phytase: I6J01_17060.
  Globotriaosylceramide <=> Globoside. H2O + Globoside <=> N-Acetyl-D-galactosamine + Globotriaosylceramide (R05963, EC 3.2.1.52). Catalysed by hexosaminidase: I6J01_01005, I6J01_06080, I6J01_09975, I6J01_12645, I6J01_14025, I6J01_14340, I6J01_16415, I6J01_17080.
  GM3 <=> GM2. GM2 + H2O <=> GM3 + N-Acetyl-D-galactosamine (R06004, EC 3.2.1.52). Catalysed by hexosaminidase: I6J01_01005, I6J01_06080, I6J01_09975, I6J01_12645, I6J01_14025, I6J01_14340, I6J01_16415, I6J01_17080.
  5-Dehydro-4-deoxy-D-glucuronate <=> (4S)-4,6-Dihydroxy-2,5-dioxohexanoate (R04383, EC 5.3.1.17). Catalysed by 4-deoxy-L-threo-5-hexosulose-uronate ketol-isomerase: kduI (I6J01_08230).
  4-Deoxy-L-threo-hex-4-enopyranuronate <=> 5-Dehydro-4-deoxy-D-glucuronate (R13196, EC 4.2.99.25). Catalysed by unsaturated pyranuronate lyase: I6J01_17665.
  CDP-diacylglycerol <=> Phosphatidylglycerophosphate. CDP-diacylglycerol + sn-Glycerol 3-phosphate <=> CMP + Phosphatidylglycerophosphate (R01801, EC 2.7.8.5). Catalysed by CDP-diacylglycerol---glycerol-3-phosphate 3-phosphatidyltransferase: I6J01_08490.
  Cardiolipin <=> Phosphatidylglycerol. 2 Phosphatidylglycerol <=> Cardiolipin + Glycerol (R07390, EC 2.7.8.-). Catalysed by cardiolipin synthase A/B: cls (I6J01_12870).
  D-Glucose 6-phosphate <=> D-Fructose 6-phosphate (R00771, EC 5.3.1.9). Catalysed by glucose-6-phosphate isomerase: pgi.
  D-Glucose 6-phosphate <=> 1D-myo-Inositol 3-phosphate (R07324, EC 5.5.1.4). Catalysed by myo-inositol-1-phosphate synthase: I6J01_00560.
  Lactosylceramide <=> Glucosylceramide. Lactosylceramide + H2O <=> Glucosylceramide + D-Galactose (R03355, EC 3.2.1.23). Catalysed by beta-galactosidase: I6J01_07710, I6J01_10665, I6J01_18865.
  Lactosylceramide sulfate <=> Gangliotriaosylceramide-II3 sulfate. Gangliotriaosylceramide-II3 sulfate + H2O <=> Lactosylceramide sulfate + N-Acetyl-D-galactosamine (R12963, EC 3.2.1.52). Catalysed by hexosaminidase: I6J01_01005, I6J01_06080, I6J01_09975, I6J01_12645, I6J01_14025, I6J01_14340, I6J01_16415, I6J01_17080.
  Glutathione <=> Cys-Gly. Glutathione + H2O <=> Cys-Gly + L-Glutamate (R00494, EC 3.4.19.13). Catalysed by gamma-glutamyltranspeptidase / glutathione hydrolase: ggt (I6J01_10105).
  Cys-Gly <=> Glycine + L-Cysteine. Cys-Gly + H2O <=> L-Cysteine + Glycine (R00899, EC 3.4.11.1, 3.4.13.-). Catalysed by leucyl aminopeptidase: I6J01_16820; dipeptidase D: I6J01_18315.
  Glutathione <=> (5-L-Glutamyl)-L-amino acid. Glutathione + L-Amino acid <=> Cys-Gly + (5-L-Glutamyl)-L-amino acid (R01262, EC 2.3.2.2). Catalysed by gamma-glutamyltranspeptidase / glutathione hydrolase: ggt.
  R-S-Glutathione <=> R-S-Cysteinylglycine. R-S-Glutathione + H2O <=> R-S-Cysteinylglycine + L-Glutamate (R03916, EC 2.3.2.2). Catalysed by gamma-glutamyltranspeptidase / glutathione hydrolase: ggt.
  R-S-Cysteinylglycine <=> S-Substituted L-cysteine. R-S-Cysteinylglycine + H2O <=> S-Substituted L-cysteine + Glycine (R04951, EC 3.4.11.1, 3.4.13.-). Catalysed by leucyl aminopeptidase: I6J01_16820; dipeptidase D: I6J01_18315.
  Glutathione disulfide <=> Glutathione. Hydrogen peroxide + 2 Glutathione <=> Glutathione disulfide + 2 H2O (R00274, EC 1.11.1.9). Catalysed by glutathione peroxidase: I6J01_12905, I6J01_19445.
  L-Fucose <=> L-Fucono-1,5-lactone. L-Fucose + NAD+ <=> L-Fucono-1,5-lactone + NADH + H+ (R08926, EC 1.1.1.122). Catalysed by D-threo-aldose 1-dehydrogenase: I6J01_21385.
  L-Fucono-1,5-lactone <=> L-Fuconate. L-Fucono-1,5-lactone + H2O <=> L-Fuconate (R10689, EC 3.1.1.120). Catalysed by L-fucono-1,5-lactonase: I6J01_18420.
  Nitroalkane <=> Nitrite. Ethylnitronate + Oxygen + Reduced FMN <=> Acetaldehyde + Nitrite + FMN + H2O (R00025, EC 1.13.12.16). Catalysed by nitronate monooxygenase: I6J01_20130.
  4-Hydroxy-2-oxoglutarate <=> Glyoxylate. 4-Hydroxy-2-oxoglutarate <=> Pyruvate + Glyoxylate (R00470, EC 4.1.3.42). Catalysed by 2-dehydro-3-deoxyphosphogluconate aldolase / (4S)-4-hydroxy-2-oxoglutarate aldolase: I6J01_04380, I6J01_04595.
  L-Asparagine <=> L-Aspartate. ATP + L-Aspartate + Ammonia <=> AMP + Diphosphate + L-Asparagine (R00483, EC 6.3.1.1). Catalysed by aspartate--ammonia ligase: I6J01_15485.
  L-Asparagine <=> L-Aspartate. L-Asparagine + H2O <=> L-Aspartate + Ammonia (R00485, EC 3.5.1.1). Catalysed by L-asparaginase: I6J01_05010; L-asparaginase / beta-aspartyl-peptidase: I6J01_02125.
  L-Asparagine <=> L-Aspartate. ATP + L-Aspartate + L-Glutamine + H2O <=> AMP + Diphosphate + L-Asparagine + L-Glutamate (R00578, EC 6.3.5.4). Catalysed by asparagine synthase (glutamine-hydrolysing): asnB (I6J01_01360), asnB (I6J01_09275).
  ITP <=> IMP. ITP + H2O <=> IMP + Diphosphate (R00720, EC 3.6.1.66). Catalysed by XTP/dITP diphosphohydrolase: I6J01_11710.
  ITP <=> IDP. ATP + IDP <=> ADP + ITP (R00722, EC 2.7.4.6). Catalysed by nucleoside-diphosphate kinase: I6J01_09510.
  Ethanol <=> Acetaldehyde. Ethanol + NADP+ <=> Acetaldehyde + NADPH + H+ (R00746, EC 1.1.1.2). Catalysed by alcohol dehydrogenase (NADP+): I6J01_01095.
  Ethanol <=> Acetaldehyde. Ethanol + NAD+ <=> Acetaldehyde + NADH + H+ (R00754, EC 1.1.1.1). Catalysed by alcohol dehydrogenase, propanol-preferring: adhP.
  Mannitol <=> D-Fructose. Mannitol + NAD+ <=> D-Fructose + NADH + H+ (R00868, EC 1.1.1.67). Catalysed by mannitol 2-dehydrogenase: I6J01_21105.
  Dolichyl phosphate D-mannose <=> GDP-mannose + Dolichyl phosphate. GDP-mannose + Dolichyl phosphate <=> GDP + Dolichyl phosphate D-mannose (R01009, EC 2.4.1.83). Catalysed by dolichol-phosphate mannosyltransferase: I6J01_17835.
  ADP-ribose <=> D-Ribose 5-phosphate. ADP-ribose + H2O <=> AMP + D-Ribose 5-phosphate (R01054, EC 3.6.1.13, 3.6.1.-). Catalysed by ADP-ribose diphosphatase: I6J01_08405.
  O-Acetyl-L-homoserine <=> L-Homocysteine. O-Acetyl-L-homoserine + Hydrogen sulfide <=> L-Homocysteine + Acetate (R01287, EC 2.5.1.49). Catalysed by O-acetylhomoserine (thiol)-lyase: I6J01_13875.
  2-Oxosuccinamate <=> Oxaloacetate. 2-Oxosuccinamate + H2O <=> Oxaloacetate + Ammonia (R00348, EC 3.5.1.3). Catalysed by omega-amidase: I6J01_05315.
  1,4-beta-D-Xylan <=> D-Xylose. D-Xylose + 1,4-beta-D-Xylan <=> 1,4-beta-D-Xylan + H2O (R01433, EC 3.2.1.37). Catalysed by xylan 1,4-beta-xylosidase: I6J01_18780.
  D-Xylose <=> D-Xylulose (R01432, EC 5.3.1.5). Catalysed by xylose isomerase: xylA.
  Deoxycytidine <=> dCMP. dCMP + H2O <=> Deoxycytidine + Orthophosphate (R01664, EC 3.1.3.5). Catalysed by 5'-nucleotidase: I6J01_15915, I6J01_19895; 5'/3'-nucleotidase: surE.
  Deoxycytidine <=> dCMP. ATP + Deoxycytidine <=> ADP + dCMP (R01666, EC 2.7.1.74). Catalysed by deoxyadenosine/deoxycytidine kinase: I6J01_00320.
  Pyridoxal <=> Pyridoxamine. Pyridoxamine + H2O + Oxygen <=> Pyridoxal + Ammonia + Hydrogen peroxide (R01710, EC 1.4.3.5). Catalysed by pyridoxamine 5'-phosphate oxidase: pdxH.
  Pyridoxal <=> Pyridoxine. Pyridoxine + Oxygen <=> Pyridoxal + Hydrogen peroxide (R01711, EC 1.4.3.5). Catalysed by pyridoxamine 5'-phosphate oxidase: pdxH.
  (R)-S-Lactoylglutathione <=> (R)-Lactate. (R)-S-Lactoylglutathione + H2O <=> Glutathione + (R)-Lactate (R01736, EC 3.1.2.6). Catalysed by hydroxyacylglutathione hydrolase: I6J01_01015, I6J01_07580, I6J01_11580.
  O-Acetyl-L-homoserine <=> L-Homoserine. Acetyl-CoA + L-Homoserine <=> CoA + O-Acetyl-L-homoserine (R01776, EC 2.3.1.31). Catalysed by homoserine O-acetyltransferase/O-succinyltransferase: metX; homoserine O-succinyltransferase/O-acetyltransferase: metA.
  O-Acetyl-L-homoserine <=> L-Homocysteine. O-Acetyl-L-homoserine + Thiosulfate + Thioredoxin + H+ <=> L-Homocysteine + Sulfite + Thioredoxin disulfide + Acetate (R02026). Catalysed by O-acetylhomoserine (thiol)-lyase: I6J01_13875.
  Imidazole-4-acetaldehyde <=> Imidazole-4-acetate. Imidazole-4-acetaldehyde + NAD+ + H2O <=> Imidazole-4-acetate + NADH + H+ (R04065, EC 1.2.1.3). Catalysed by aldehyde dehydrogenase (NAD+): I6J01_08790.
  Nicotinamide-beta-riboside <=> Nicotinamide. Nicotinamide-beta-riboside + Orthophosphate <=> Nicotinamide + alpha-D-Ribose 1-phosphate (R02294, EC 2.4.2.1). Catalysed by purine-nucleoside phosphorylase: I6J01_07005.
  Nicotinamide-beta-riboside <=> Nicotinamide D-ribonucleotide. Nicotinamide D-ribonucleotide + H2O <=> Nicotinamide-beta-riboside + Orthophosphate (R02323, EC 3.1.3.5). Catalysed by 5'-nucleotidase: I6J01_15915, I6J01_19895; 5'/3'-nucleotidase: surE.
  Nicotinamide D-ribonucleotide <=> NAD+. ATP + Nicotinamide D-ribonucleotide <=> Diphosphate + NAD+ (R00137, EC 2.7.7.18). Catalysed by nicotinate-nucleotide adenylyltransferase: I6J01_08210.
  L-Rhamnose <=> L-Rhamnulose (R02437, EC 5.3.1.14). Catalysed by L-rhamnose isomerase / sugar isomerase: I6J01_05815.
  Deoxycytidine <=> Deoxyuridine. Deoxycytidine + H2O <=> Deoxyuridine + Ammonia (R02485, EC 3.5.4.5). Catalysed by cytidine deaminase: I6J01_14000.
  Deoxyuridine <=> dUMP. ATP + Deoxyuridine <=> ADP + dUMP (R02099, EC 2.7.1.21). Catalysed by thymidine kinase: I6J01_12910.
  Deoxyuridine <=> dUMP. dUMP + H2O <=> Deoxyuridine + Orthophosphate (R02102, EC 3.1.3.5). Catalysed by 5'-nucleotidase: I6J01_15915, I6J01_19895; 5'/3'-nucleotidase: surE.
  Deoxyuridine <=> Uracil. Deoxyuridine + Orthophosphate <=> Uracil + 2-Deoxy-D-ribose 1-phosphate (R02484, EC 2.4.2.3, 2.4.2.4, 2.4.2.1). Catalysed by uridine phosphorylase: I6J01_01880; thymidine phosphorylase: I6J01_02915; purine-nucleoside phosphorylase: I6J01_07005.
  (R)-S-Lactoylglutathione <=> Methylglyoxal. (R)-S-Lactoylglutathione <=> Glutathione + Methylglyoxal (R02530, EC 4.4.1.5). Catalysed by lactoylglutathione lyase: I6J01_19120, I6J01_21700.
  beta-D-Fructose 6-phosphate <=> alpha-D-Glucose 6-phosphate. alpha-D-Glucose 6-phosphate <=> beta-D-Fructose 6-phosphate (R02740, EC 5.3.1.9). Catalysed by glucose-6-phosphate isomerase: pgi.
  3-Oxoacyl-[acyl-carrier protein] <=> (3R)-3-Hydroxyacyl-[acyl-carrier protein]. (3R)-3-Hydroxyacyl-[acyl-carrier protein] + NADP+ <=> 3-Oxoacyl-[acyl-carrier protein] + NADPH + H+ (R02767, EC 1.1.1.100). Catalysed by 3-oxoacyl-[acyl-carrier protein] reductase: I6J01_14810, fabG.
  (3R)-3-Hydroxyacyl-[acyl-carrier protein] <=> trans-2,3-Dehydroacyl-[acyl-carrier protein]. (3R)-3-Hydroxyacyl-[acyl-carrier protein] <=> trans-2,3-Dehydroacyl-[acyl-carrier protein] + H2O (R10208, EC 4.2.1.59). Catalysed by UDP-3-O-[3-hydroxymyristoyl] N-acetylglucosamine deacetylase / 3-hydroxyacyl-[acyl-carrier-protein] dehydratase: I6J01_10060.
  UDP-N-acetylmuramoyl-L-alanine <=> UDP-N-acetylmuramoyl-L-alanyl-D-glutamate. ATP + UDP-N-acetylmuramoyl-L-alanine + D-Glutamate <=> ADP + Orthophosphate + UDP-N-acetylmuramoyl-L-alanyl-D-glutamate (R02783, EC 6.3.2.9). Catalysed by UDP-N-acetylmuramoylalanine--D-glutamate ligase: murD (I6J01_12240).
  UDP-N-acetylmuramoyl-L-alanyl-gamma-D-glutamyl-L-lysine <=> UDPMurNAc(oyl-L-Ala-D-gamma-Glu-L-Lys-D-Ala-D-Ala). ATP + UDP-N-acetylmuramoyl-L-alanyl-gamma-D-glutamyl-L-lysine + D-Alanyl-D-alanine <=> ADP + Orthophosphate + UDPMurNAc(oyl-L-Ala-D-gamma-Glu-L-Lys-D-Ala-D-Ala) (R04573, EC 6.3.2.10). Catalysed by Alr-MurF fusion protein: I6J01_15340; UDP-N-acetylmuramoyl-tripeptide--D-alanyl-D-alanine ligase: I6J01_08615.
  UDPMurNAc(oyl-L-Ala-D-gamma-Glu-L-Lys-D-Ala-D-Ala) <=> MurAc(oyl-L-Ala-D-gamma-Glu-L-Lys-D-Ala-D-Ala)-diphospho-undecaprenol. UDPMurNAc(oyl-L-Ala-D-gamma-Glu-L-Lys-D-Ala-D-Ala) + di-trans,poly-cis-Undecaprenyl phosphate <=> UMP + MurAc(oyl-L-Ala-D-gamma-Glu-L-Lys-D-Ala-D-Ala)-diphospho-undecaprenol (R05629, EC 2.7.8.13). Catalysed by phospho-N-acetylmuramoyl-pentapeptide-transferase: I6J01_12235.
  MurAc(oyl-L-Ala-D-gamma-Glu-L-Lys-D-Ala-D-Ala)-diphospho-undecaprenol <=> Undecaprenyl-diphospho-N-acetylmuramoyl-(N-acetylglucosamine)-L-alanyl-gamma-D-glutamyl-L-lysyl-D-alanyl-D-alanine. MurAc(oyl-L-Ala-D-gamma-Glu-L-Lys-D-Ala-D-Ala)-diphospho-undecaprenol + UDP-N-acetyl-alpha-D-glucosamine <=> Undecaprenyl-diphospho-N-acetylmuramoyl-(N-acetylglucosamine)-L-alanyl-gamma-D-glutamyl-L-lysyl-D-alanyl-D-alanine + UDP (R05662, EC 2.4.1.227). Catalysed by UDP-N-acetylglucosamine--N-acetylmuramyl-(pentapeptide) pyrophosphoryl-undecaprenol N-acetylglucosamine transferase: murG.
  XTP <=> Xanthosine 5'-phosphate. XTP + H2O <=> Xanthosine 5'-phosphate + Diphosphate (R02720, EC 3.6.1.66). Catalysed by XTP/dITP diphosphohydrolase: I6J01_11710.
  Pantetheine <=> Pantetheine 4'-phosphate. ATP + Pantetheine <=> ADP + Pantetheine 4'-phosphate (R02971, EC 2.7.1.33). Catalysed by type I pantothenate kinase: I6J01_00195.
  UDP-N-acetylmuramoyl-L-alanine <=> UDP-N-acetylmuramate. ATP + UDP-N-acetylmuramate + L-Alanine <=> ADP + Orthophosphate + UDP-N-acetylmuramoyl-L-alanine (R03193, EC 6.3.2.8). Catalysed by UDP-N-acetylmuramate--alanine ligase: I6J01_12255.
  4-Trimethylammoniobutanal <=> 4-Trimethylammoniobutanoate. 4-Trimethylammoniobutanal + NAD+ + H2O <=> 4-Trimethylammoniobutanoate + NADH + H+ (R03283, EC 1.2.1.3). Catalysed by aldehyde dehydrogenase (NAD+): I6J01_08790.
  3'-AMP <=> Adenosine. 3'-AMP + H2O <=> Adenosine + Orthophosphate (R01562, EC 3.1.3.6). Catalysed by 5'/3'-nucleotidase: surE.
  3'-UMP <=> Uridine. 3'-UMP + H2O <=> Uridine + Orthophosphate (R01877, EC 3.1.3.6). Catalysed by 5'/3'-nucleotidase: surE.
  Carbamate <=> Carbamoyl phosphate. ATP + Carbamate <=> ADP + Carbamoyl phosphate (R01395, EC 6.3.5.5). Catalysed by carbamoyl-phosphate synthase large subunit: carB; carbamoyl-phosphate synthase small subunit: carA.
  D-Allose 6-phosphate <=> D-Allulose 6-phosphate (R09030, EC 5.3.1.6). Catalysed by ribose 5-phosphate isomerase B: rpiB.
  L-Selenocysteine <=> L-Alanine + Hydrogen selenide. L-Selenocysteine + Reduced acceptor <=> Hydrogen selenide + L-Alanine + Acceptor (R03599, EC 4.4.1.16). Catalysed by cysteine desulfurase / selenocysteine lyase: I6J01_15150.
  Glutaminyl-tRNA <=> L-Glutamine. ATP + L-Glutamine + tRNA(Gln) <=> AMP + Diphosphate + Glutaminyl-tRNA (R03652, EC 6.1.1.18). Catalysed by glutaminyl-tRNA synthetase: I6J01_06615.
  3'-CMP <=> Cytidine. 3'-CMP + H2O <=> Cytidine + Orthophosphate (R02370, EC 3.1.3.6). Catalysed by 5'/3'-nucleotidase: surE.
  3-Hydroxyisovaleryl-CoA <=> 3-Methylcrotonyl-CoA. 3-Hydroxyisovaleryl-CoA <=> 3-Methylcrotonyl-CoA + H2O (R04137, EC 4.2.1.17). Catalysed by 3-hydroxyacyl-CoA dehydrogenase / enoyl-CoA hydratase / 3-hydroxybutyryl-CoA epimerase: I6J01_17525.
  Globoside <=> alpha-D-Galactosyl-(1->4)-beta-D-galactosyl-(1->4)-beta-D-glucosyl-(1<->1)-ceramide. alpha-D-Galactosyl-(1->4)-beta-D-galactosyl-(1->4)-beta-D-glucosyl-(1<->1)-ceramide + N-Acetyl-D-galactosamine <=> Globoside + H2O (R04184, EC 3.2.1.52). Catalysed by hexosaminidase: I6J01_01005, I6J01_06080, I6J01_09975, I6J01_12645, I6J01_14025, I6J01_14340, I6J01_16415, I6J01_17080.
  (2S,3S)-3-Hydroxy-2-methylbutanoyl-CoA <=> 2-Methylacetoacetyl-CoA. (2S,3S)-3-Hydroxy-2-methylbutanoyl-CoA + NAD+ <=> 2-Methylacetoacetyl-CoA + NADH + H+ (R04203, EC 1.1.1.35). Catalysed by 3-hydroxyacyl-CoA dehydrogenase / enoyl-CoA hydratase / 3-hydroxybutyryl-CoA epimerase: I6J01_17525.
  (2S,3S)-3-Hydroxy-2-methylbutanoyl-CoA <=> 2-Methylbut-2-enoyl-CoA. (2S,3S)-3-Hydroxy-2-methylbutanoyl-CoA <=> 2-Methylbut-2-enoyl-CoA + H2O (R04204, EC 4.2.1.17). Catalysed by 3-hydroxyacyl-CoA dehydrogenase / enoyl-CoA hydratase / 3-hydroxybutyryl-CoA epimerase: I6J01_17525.
  O-1-Alk-1-enyl-2-acyl-sn-glycero-3-phosphoethanolamine <=> 1-Alkenyl-2-acylglycerol. O-1-Alk-1-enyl-2-acyl-sn-glycero-3-phosphoethanolamine + H2O <=> 1-Alkenyl-2-acylglycerol + Ethanolamine phosphate (R07381, EC 3.1.4.3). Catalysed by phospholipase C: I6J01_08065, I6J01_14795.
  N-Acetyl-D-galactosaminyl-(N-acetylneuraminyl)-D-galactosyl-D-glucosylceramide <=> GM3. N-Acetyl-D-galactosaminyl-(N-acetylneuraminyl)-D-galactosyl-D-glucosylceramide + H2O <=> GM3 + N-Acetyl-D-galactosamine (R04586, EC 3.2.1.52). Catalysed by hexosaminidase: I6J01_01005, I6J01_06080, I6J01_09975, I6J01_12645, I6J01_14025, I6J01_14340, I6J01_16415, I6J01_17080.
  GM3 <=> Lactosylceramide. Lactosylceramide + N-Acetylneuraminate <=> GM3 + H2O (R03491, EC 3.2.1.18). Catalysed by sialidase-1: I6J01_14075.
  5-Hydroxyindoleacetaldehyde <=> 5-Hydroxyindoleacetate. 5-Hydroxyindoleacetaldehyde + NAD+ + H2O <=> 5-Hydroxyindoleacetate + H+ + NADH (R04903, EC 1.2.1.3). Catalysed by aldehyde dehydrogenase (NAD+): I6J01_08790.
  Se-Methyl-L-selenocysteine <=> Methaneselenol. Se-Methyl-L-selenocysteine + H2O <=> Pyruvate + Ammonia + Methaneselenol (R09366, EC 4.4.1.1). Catalysed by cystathionine gamma-lyase: I6J01_15120.
  Selenohomocysteine <=> L-Selenomethionine. Selenohomocysteine + 5-Methyltetrahydropteroyltri-L-glutamate <=> L-Selenomethionine + Tetrahydropteroyltri-L-glutamate (R09365, EC 2.1.1.14). Catalysed by 5-methyltetrahydropteroyltriglutamate--homocysteine methyltransferase: metE.
  L-Selenomethionine <=> Methaneselenol. L-Selenomethionine + H2O <=> Methaneselenol + Ammonia + 2-Oxobutanoate (R04770, EC 4.4.1.1). Catalysed by cystathionine gamma-lyase: I6J01_15120.
  L-Selenomethionine <=> Selenomethionyl-tRNA(Met). ATP + L-Selenomethionine + tRNA(Met) <=> AMP + Diphosphate + Selenomethionyl-tRNA(Met) (R04773, EC 6.1.1.10). Catalysed by methionyl-tRNA synthetase: metG (I6J01_11520).
  GA2 <=> Lactosylceramide. GA2 + H2O <=> Lactosylceramide + N-Acetyl-D-galactosamine (R03492, EC 3.2.1.52). Catalysed by hexosaminidase: I6J01_01005, I6J01_06080, I6J01_09975, I6J01_12645, I6J01_14025, I6J01_14340, I6J01_16415, I6J01_17080.
  Guanosine 3'-phosphate <=> Guanosine. Guanosine 3'-phosphate + H2O <=> Guanosine + Orthophosphate (R02148, EC 3.1.3.6). Catalysed by 5'/3'-nucleotidase: surE.
  trans-3-Chloroacrylic acid <=> trans-3-Chloroallyl aldehyde. trans-3-Chloroallyl aldehyde + H2O <=> trans-3-Chloroacrylic acid + 2 H+ (R05237, EC 1.2.1.3). Catalysed by aldehyde dehydrogenase (NAD+): I6J01_08790.
  trans-3-Chloroallyl aldehyde <=> trans-3-Chloro-2-propene-1-ol. trans-3-Chloro-2-propene-1-ol + NAD+ <=> trans-3-Chloroallyl aldehyde + NADH + H+ (R05233, EC 1.1.1.1). Catalysed by alcohol dehydrogenase, propanol-preferring: adhP.
  cis-3-Chloroacrylic acid <=> cis-3-Chloroallyl aldehyde. cis-3-Chloroallyl aldehyde + H2O <=> cis-3-Chloroacrylic acid + 2 H+ (R05238, EC 1.2.1.3). Catalysed by aldehyde dehydrogenase (NAD+): I6J01_08790.
  cis-3-Chloroallyl aldehyde <=> cis-3-Chloro-2-propene-1-ol. cis-3-Chloro-2-propene-1-ol + NAD+ <=> cis-3-Chloroallyl aldehyde + NADH + H+ (R05234, EC 1.1.1.1). Catalysed by alcohol dehydrogenase, propanol-preferring: adhP.
  Chloroacetic acid <=> Chloroacetaldehyde. Chloroacetaldehyde + NAD+ + H2O <=> Chloroacetic acid + NADH + H+ (R05286, EC 1.2.1.3). Catalysed by aldehyde dehydrogenase (NAD+): I6J01_08790.
  L-Allothreonine <=> Glycine. L-Allothreonine <=> Glycine + Acetaldehyde (R06171, EC 4.1.2.48). Catalysed by threonine aldolase: I6J01_13350, I6J01_19340, I6J01_21130.
  (6Z,9Z,12Z)-Octadecatrienoic acid <=> Linoleate. Linoleate + 2 Reduced ferredoxin + Oxygen + 2 H+ <=> (6Z,9Z,12Z)-Octadecatrienoic acid + 2 Oxidized ferredoxin + 2 H2O (R07063, EC 1.14.19.46). Catalysed by sn-1 linoleoyl-lipid 6-desaturase: I6J01_08990.
  (R)-Lipoate <=> Lipoyl-AMP. ATP + (R)-Lipoate <=> Diphosphate + Lipoyl-AMP (R07770, EC 6.3.1.20). Catalysed by lipoate---protein ligase: I6J01_16730.
  Linamarin <=> Acetone cyanohydrin. Linamarin + H2O <=> Acetone cyanohydrin + beta-D-Glucose (R10040, EC 3.2.1.21). Catalysed by beta-glucosidase: bglX, I6J01_11330, I6J01_19650; beta-glucosidase: I6J01_16535.
  (S)-2-Aminobutanoate <=> 2-Oxobutanoate. (S)-2-Aminobutanoate + 2-Oxoglutarate <=> 2-Oxobutanoate + L-Glutamate (R10991, EC 2.6.1.42). Catalysed by branched-chain amino acid aminotransferase: I6J01_05365, I6J01_05855, I6J01_13465.
  (R)-Lipoate <=> Enzyme N6-(lipoyl)lysine. ATP + (R)-Lipoate + [Lipoyl-carrier protein]-L-lysine <=> Protein N6-(lipoyl)lysine + AMP + Diphosphate (R11143, EC 6.3.1.20). Catalysed by lipoate---protein ligase: I6J01_16730.
  H. pylori KDO2-lipid IVA <=> Stearoyl-KDO2-lipid IVA. Octadecanoyl-[acyl-carrier protein] + H. pylori KDO2-lipid IVA <=> Stearoyl-KDO2-lipid IVA + Acyl-carrier protein (R12193, EC 2.3.1.-). Catalysed by Kdo2-lipid IVA lauroyltransferase/acyltransferase: I6J01_06965, I6J01_15675.
  Acyl-[acyl-carrier protein] <=> Acyl phosphate. Acyl-[acyl-carrier protein] + Orthophosphate <=> Acyl phosphate + Acyl-carrier protein (R12240, EC 2.3.1.274). Catalysed by phosphate acyltransferase: plsX (I6J01_04490).
  (R)-Lipoate <=> Lipoylprotein. ATP + (R)-Lipoate + Glycine cleavage system H <=> Lipoylprotein + AMP + Diphosphate (R12433, EC 6.3.1.20). Catalysed by lipoate---protein ligase: I6J01_16730.
  Dihydrolipoate <=> Dihydrolipoyl-AMP. ATP + Dihydrolipoate <=> Dihydrolipoyl-AMP + Diphosphate (R12434). Catalysed by lipoate---protein ligase: I6J01_16730.
  Daidzin <=> Daidzein. Daidzin + H2O <=> Daidzein + beta-D-Glucose (R13051, EC 3.2.1.21). Catalysed by beta-glucosidase: bglX, I6J01_11330, I6J01_19650; beta-glucosidase: I6J01_16535.
  beta-L-Fucopyranose <=> L-Fucono-1,5-lactone. beta-L-Fucopyranose + NADP+ <=> L-Fucono-1,5-lactone + NADPH + H+ (R13105, EC 1.1.1.435). Catalysed by L-fucose dehydrogenase: I6J01_18425.
  2-Aminoethylphosphonate <=> Phosphonoacetaldehyde. 2-Aminoethylphosphonate + Oxygen + H2O <=> Phosphonoacetaldehyde + Ammonia + Hydrogen peroxide (R13389, EC 1.5.3.27). Catalysed by 2-(methylaminoethyl)phosphonate oxidase: I6J01_14285.
  Acyl-[acyl-carrier protein] + Malonyl-[acyl-carrier protein] <=> 3-Oxoacyl-[acyl-carrier protein] + CO2 + Acyl-carrier protein (R02768, EC 2.3.1.179). Catalysed by 3-oxoacyl-[acyl-carrier-protein] synthase II: fabF.

[Other genes on the map]
  I6J01_12850: c-type cytochrome [K00406]
  I6J01_12775: fatty acid desaturase [K00507; EC 1.14.19.1]
  atpB (I6J01_04140): F0F1 ATP synthase subunit A [K02108]
  I6J01_04130: F0F1 ATP synthase subunit B [K02109]
  atpE (I6J01_04135): ATP synthase F0 subunit C [K02110]
  I6J01_04120: F0F1 ATP synthase subunit alpha [K02111; EC 7.1.2.2, 7.2.2.1]
  I6J01_05845: F0F1 ATP synthase subunit beta [K02112; EC 7.1.2.2, 7.2.2.1]
  atpH (I6J01_04125): ATP synthase F1 subunit delta [K02113]
  atpC (I6J01_05850): ATP synthase F1 subunit epsilon [K02114]
  atpG (I6J01_04115): ATP synthase F1 subunit gamma [K02115]
  I6J01_11465: cbb3-type cytochrome c oxidase subunit I [K02274; EC 7.1.1.9]
  I6J01_11460: cytochrome c oxidase subunit II [K02275; EC 7.1.1.9]
  I6J01_11480: heme-copper oxidase subunit III [K02276; EC 7.1.1.9]
  I6J01_11485: cytochrome c oxidase subunit 3 [K02276; EC 7.1.1.9]
  I6J01_11490: cytochrome C oxidase subunit IV family protein [K02277; EC 7.1.1.9]
  nagB (I6J01_08735): glucosamine-6-phosphate deaminase [K02564; EC 3.5.99.6]
  I6J01_10820: glucosamine-6-phosphate deaminase [K02564; EC 3.5.99.6]
  I6J01_17115: 6-phosphogluconolactonase [K02564; EC 3.5.99.6]
  I6J01_12225: PASTA domain-containing protein [K03587; EC 3.4.16.4]
  mtgA (I6J01_11585): monofunctional biosynthetic peptidoglycan transglycosylase [K03814; EC 2.4.99.28]
  I6J01_01830: NAD(P)/FAD-dependent oxidoreductase [K03885; EC 1.6.5.9]
  I6J01_00625: transglycosylase domain-containing protein [K05366; EC 2.4.99.28, 3.4.16.4]
  I6J01_05580: transglycosylase domain-containing protein [K05366; EC 2.4.99.28, 3.4.16.4]
  mrdA (I6J01_01870): penicillin-binding protein 2 [K05515; EC 3.4.16.4]
  dacB (I6J01_11235): D-alanyl-D-alanine carboxypeptidase/D-alanyl-D-alanine-endopeptidase [K07259; EC 3.4.16.4, 3.4.21.-]
  I6J01_17795: D-alanyl-D-alanine carboxypeptidase [K07259; EC 3.4.16.4, 3.4.21.-]
  ccoN (I6J01_12840): cytochrome-c oxidase, cbb3-type subunit I [K15862; EC 7.1.1.9]
  I6J01_04925: NAD(P)-dependent oxidoreductase [K28561; EC 1.-.-.-]

[Modules complete in this genome]
  Lysine biosynthesis, DAP aminotransferase pathway, aspartate => lysine (M00527)
  Valine/isoleucine biosynthesis, pyruvate => valine / 2-oxobutanoate => isoleucine (M00019)
  Cysteine biosynthesis, serine => cysteine (M00021)
  Tryptophan biosynthesis, chorismate => tryptophan (M00023)
  Tetrahydrofolate biosynthesis, GTP => THF (M00126)
  C10-C20 isoprenoid biosynthesis, bacteria (M00364)
  Histidine biosynthesis, PRPP => histidine (M00026)
  De novo purine biosynthesis, PRPP + glutamine => IMP (M00048)
  Adenine ribonucleotide biosynthesis, IMP => ADP,ATP (M00049)
  Guanine ribonucleotide biosynthesis, IMP => GDP,GTP (M00050)
  Pyrimidine ribonucleotide biosynthesis, UMP => UDP/UTP,CDP/CTP (M00052)
  Deoxyribonucleotide biosynthesis, ADP/GDP/CDP/UDP => dATP/dGTP/dCTP/dUTP (M00053)
  beta-Oxidation, acyl-CoA synthesis (M00086)
  CMP-KDO biosynthesis, ribulose-5P => CMP-KDO (M00063)
  Cysteine biosynthesis, homocysteine + serine => cysteine (M00338)
  Histidine degradation, histidine => N-formiminoglutamate => glutamate (M00045)
  NADH:quinone oxidoreductase, prokaryotes (M00144)
  Citrate cycle, first carbon oxidation, oxaloacetate => 2-oxoglutarate (M00010)
  Citrate cycle, second carbon oxidation, 2-oxoglutarate => oxaloacetate (M00011)
  Glycolysis, core module involving three-carbon compounds (M00002)
  Gluconeogenesis, oxaloacetate => fructose-6P (M00003)
  PRPP biosynthesis, ribose-5P => PRPP (M00005)
  NAD biosynthesis, aspartate => quinolinate => NAD (M00115)
  Pentose phosphate pathway, non-oxidative phase, fructose-6P => ribose-5P (M00007)
  Citrate cycle (TCA cycle, Krebs cycle) (M00009)
  Proline biosynthesis, glutamate => proline (M00015)
  Threonine biosynthesis, aspartate => homoserine => threonine (M00018)
  Coenzyme A biosynthesis, pantothenate => CoA (M00120)
  Heme biosynthesis, plants and bacteria, glutamate => heme (M00121)
  Biotin biosynthesis, pimeloyl-ACP/CoA => biotin (M00123)
  C5 isoprenoid biosynthesis, non-mevalonate pathway (M00096)
  Cytochrome c oxidase, prokaryotes (M00155)
  Glycine cleavage system (M00621)
  Galactose degradation, Leloir pathway, galactose => alpha-D-glucose-1P (M00632)
  UDP-Gal biosynthesis, Gal => UDP-Gal (M00554)
  Isoleucine biosynthesis, threonine => 2-oxobutanoate => isoleucine (M00570)
  Galacturonate degradation, bacteria, galacturonate => pyruvate + glyceraldehyde-3P (M00631)
  F-type ATPase, prokaryotes and chloroplasts (M00157)
  Leucine biosynthesis, 2-oxoisovalerate => 2-oxoisocaproate (M00432)
  Fatty acid biosynthesis, initiation (M00082)
  Fatty acid biosynthesis, elongation (M00083)
  CAM (Crassulacean acid metabolism), dark (M00168)
  Pyruvate oxidation, pyruvate => acetyl-CoA (M00307)
  Phosphatidylethanolamine (PE) biosynthesis, PA => PS => PE (M00093)
  dTDP-L-Rha biosynthesis, Glc-1P => dTDP-L-Rha (M00793)
  Glycogen biosynthesis, glucose-1P => glycogen/starch (M00854)
  Lipoic acid biosynthesis, plants and bacteria, octanoyl-ACP => dihydrolipoyl-E2/H (M00881)
  Proline degradation, proline => glutamate (M00970)
  Proline metabolism (M00972)
  Thiamine salvage pathway, HMP/HET => TMP (M00899)
  Menaquinone biosynthesis, futalosine pathway (M00930)
  GDP-L-Fuc biosynthesis, GDP-Man => GDP-L-Fuc (M01016)
  UDP-GalNAcA biosynthesis, UDP-GlcNAc => UDP-GalNAcA (M01036)
  Zeaxanthin biosynthesis, lycopene => beta-carotene => zeaxanthin (M01045)
  Methylcitrate cycle (M00982)

[Related pathways]
  Glycolysis / Gluconeogenesis; Citrate cycle (TCA cycle); Pentose phosphate pathway; Pentose and glucuronate interconversions; Fructose and mannose metabolism; Galactose metabolism; Ascorbate and aldarate metabolism; Fatty acid biosynthesis; Fatty acid degradation; Ubiquinone and other terpenoid-quinone biosynthesis; Oxidative phosphorylation; Arginine biosynthesis; Purine metabolism; Pyrimidine metabolism; Alanine, aspartate and glutamate metabolism; Glycine, serine and threonine metabolism; Monobactam biosynthesis; Cysteine and methionine metabolism; Valine, leucine and isoleucine degradation; Valine, leucine and isoleucine biosynthesis; Lysine biosynthesis; Lysine degradation; Arginine and proline metabolism; Carbapenem biosynthesis; Histidine metabolism; Tyrosine metabolism; Phenylalanine metabolism; Benzoate degradation; Tryptophan metabolism; Phenylalanine, tyrosine and tryptophan biosynthesis; Novobiocin biosynthesis; beta-Alanine metabolism; Taurine and hypotaurine metabolism; Selenocompound metabolism; Cyanoamino acid metabolism; D-Amino acid metabolism; Glutathione metabolism; Starch and sucrose metabolism; Other glycan degradation; Amino sugar and nucleotide sugar metabolism; Streptomycin biosynthesis; Polyketide sugar unit biosynthesis; Acarbose and validamycin biosynthesis; Lipopolysaccharide biosynthesis; O-Antigen nucleotide sugar biosynthesis; Exopolysaccharide biosynthesis; Peptidoglycan biosynthesis; Teichoic acid biosynthesis; Glycerolipid metabolism; Inositol phosphate metabolism; Glycerophospholipid metabolism; alpha-Linolenic acid metabolism; Sphingolipid metabolism; Pyruvate metabolism; Chloroalkane and chloroalkene degradation; Naphthalene degradation; Aminobenzoate degradation; Glyoxylate and dicarboxylate metabolism; Propanoate metabolism; Butanoate metabolism; C5-Branched dibasic acid metabolism; One carbon pool by folate; Methane metabolism; Carbon fixation by Calvin cycle; Other carbon fixation pathways; Thiamine metabolism; Riboflavin metabolism; Vitamin B6 metabolism; Nicotinate and nicotinamide metabolism; Pantothenate and CoA biosynthesis; Biotin metabolism; Lipoic acid metabolism; Folate biosynthesis; Porphyrin metabolism; Terpenoid backbone biosynthesis; Carotenoid biosynthesis; Pinene, camphor and geraniol degradation; Nitrogen metabolism; Sulfur metabolism; Caprolactam degradation; Degradation of flavonoids; Biosynthesis of various plant secondary metabolites; Biosynthesis of unsaturated fatty acids
